Reactions with no subsystem in an organism or community that the file does not name (part 2 of 4)
Subsystem of None_SEED_model (auz107/DS_Lab), a genome-scale metabolic model of an organism or community that the file does not name. It holds 855 reactions.

- 2-Oxobutyrate + NH3 + L-Cysteine => H2O + Cystathionine in the cytosol_0. L Cystathionine Lysteine lyase deaminating (EC 4.4.1.1), encoded by unknown gene.
- 2-Oxobutyrate + Pyruvate + H+ => 2-Aceto-2-hydroxybutanoate + CO2 in the cytosol_0. 2 aceto 2 hydroxybutanoate synthase (EC 4.1.3.18), encoded by unknown gene.
- 2-Aceto-2-hydroxybutanoate + NADPH + H+ => NADP + 2,3-Dihydroxy-3-methylvalerate in the cytosol_0. ketol acid reductoisomerase 2 Acetolactate (EC 1.1.1.86), encoded by unknown gene.
- 2,3-Dihydroxy-3-methylvalerate => 3MOP + H2O in the cytosol_0. 2 3 Dihydroxy 3 methylpentanoate hydro lyase (EC 4.2.1.9), encoded by unknown gene.
- NAD + L-Isoleucine + H2O <=> 3MOP + NH3 + NADH + H+ in the cytosol_0. L Isoleucine NAD oxidoreductasedeaminating (EC 1.4.1.9), encoded by unknown gene.
- NAD + 3MOP + CoA => 2-Methylbutyryl-CoA + NADH + CO2 in the cytosol_0. S 3 methyl 2 oxopentanoate NAD 2 oxidoreductase (EC 1.2.1.25), encoded by unknown gene.
- FAD + 2-Methylbutyryl-CoA <=> FADH2 + Tiglyl-CoA in the cytosol_0. S 2 methylbutanoyl CoA acceptor 2 3 oxidoreductase (EC 1.3.99.12), encoded by unknown gene.
- 2-methyl-3-hydroxy-butyryl-CoA <=> H2O + Tiglyl-CoA in the cytosol_0. 2S 3S 3 Hydroxy 2 methylbutanoyl CoA hydro liase (EC 4.2.1.17), encoded by unknown gene.
- O-Succinyl-L-homoserine + L-Cysteine => Cystathionine + Succinate + H+ in the cytosol_0. O Succinyl L homoserine succinate lyase adding cysteine (EC 2.5.1.48), encoded by unknown gene.
- NAD + (S)-3-Hydroxybutyryl-CoA <=> NADH + Acetoacetyl-CoA + H+ in the cytosol_0. S 3 Hydroxybutanoyl CoA NAD oxidoreductase (EC 1.1.1.35), encoded by unknown gene.
- 2 Acetyl-CoA <=> CoA + Acetoacetyl-CoA in the cytosol_0. Acetyl CoA acetyl CoA C acetyltransferase (EC 2.3.1.16), encoded by unknown gene.
- CoA + 3-Oxoadipyl-CoA => Acetyl-CoA + Succinyl-CoA in the cytosol_0. Succinyl CoA acetyl CoA C acyltransferase (EC 2.3.1.174), encoded by unknown gene.
- Acetyl-CoA + Propionyl-CoA <=> CoA + 2-Methylacetoacetyl-CoA in the cytosol_0. Propanoyl CoA acetyl CoA C acyltransferase (EC 2.3.1.16), encoded by unknown gene.
- NAD + 2-methyl-3-hydroxy-butyryl-CoA <=> NADH + 2-Methylacetoacetyl-CoA + H+ in the cytosol_0. 2S 3S 3 hydroxy 2 methylbutanoyl CoA NAD oxidoreductase (EC 1.1.1.35), encoded by unknown gene.
- Acetyl-CoA + L-Homoserine <=> CoA + O-Acetyl-L-homoserine in the cytosol_0. Acetyl CoA L homoserine O acetyltransferase (EC 2.3.1.31), encoded by unknown gene.
- O-Acetyl-L-homoserine + L-Cysteine => Cystathionine + H+ + Acetate in the cytosol_0. O Acetyl L homoserine succinate lyase adding cysteine (EC 4.2.99.9), encoded by unknown gene.
- O-Acetyl-L-homoserine + H2S => Homocysteine + H+ + Acetate in the cytosol_0. O Acetyl L homoserine acetate lyase adding methanethiol (EC 4.2.99.10), encoded by unknown gene.
- O-Acetyl-L-homoserine + MTTL => L-Methionine + H+ + Acetate in the cytosol_0. O Acetyl L homoserine acetate lyase adding methanethiol (EC 4.2.99.10), encoded by unknown gene.
- Acetyl-CoA + Decanoyl-CoA <=> CoA + 3-Oxododecanoyl-CoA in the cytosol_0. Decanoyl CoA acetyl CoA C acyltransferase (EC 2.3.1.16), encoded by unknown gene.
- NAD + (S)-3-Hydroxydodecanoyl-CoA <=> NADH + 3-Oxododecanoyl-CoA + H+ in the cytosol_0. S 3 Hydroxydodecanoyl CoA NAD oxidoreductase (EC 1.1.1.35), encoded by unknown gene.
- Acetyl-CoA + Octanoyl-CoA <=> CoA + 3-Oxodecanoyl-CoA in the cytosol_0. Octanoyl CoA acetyl CoA C acyltransferase (EC 2.3.1.16), encoded by unknown gene.
- NAD + (S)-Hydroxydecanoyl-CoA <=> NADH + 3-Oxodecanoyl-CoA + H+ in the cytosol_0. S Hydroxydecanoyl CoA NAD oxidoreductase (EC 1.1.1.35), encoded by unknown gene.
- Acetyl-CoA + H2O + Oxaloacetate => CoA + H+ + Citrate in the cytosol_0. Citrate oxaloacetate lyase pro 3S CH2COO acetyl CoA (EC 2.3.3.1), encoded by unknown gene.
- 3 H+ + Citrate <=> cis-Aconitate + H2O in the cytosol_0. citrate hydro lyase (EC 4.2.1.3), encoded by unknown gene.
- 3 H+ + Isocitrate <=> cis-Aconitate + H2O in the cytosol_0. isocitrate hydro lyase (EC 4.2.1.3), encoded by unknown gene.
- Acetyl-CoA + D-Glucosamine1-phosphate => CoA + N-Acetyl-D-glucosamine1-phosphate + H+ in the cytosol_0. Acetyl CoA D glucosamine 1 phosphate N acetyltransferase (EC 2.3.1.4), encoded by unknown gene.
- N-Acetyl-D-glucosamine1-phosphate + H+ + UTP => UDP-N-acetylglucosamine + PPi in the cytosol_0. UTP N acetyl alpha D glucosamine 1 phosphate uridylyltransferase (EC 2.7.7.23), encoded by unknown gene.
- UDP-N-acetylglucosamine + Phosphoenolpyruvate <=> Phosphate + UDP-N-acetylglucosamine enolpyruvate in the cytosol_0. Phosphoenolpyruvate UDP N acetyl D glucosamine (EC 2.5.1.7), encoded by unknown gene.
- H+ + NADPH + UDP-N-acetylglucosamine enolpyruvate => NADP + UDP-MurNAc in the cytosol_0. UDP N acetylmuramate NADP oxidoreductase (EC 1.1.1.158), encoded by unknown gene.
- L-Alanine + ATP + UDP-MurNAc => ADP + H+ + UDP-N-acetylmuramoyl-L-alanine + Phosphate in the cytosol_0. UDP N acetylmuramate L alanine ligase ADP forming (EC 6.3.2.8), encoded by unknown gene.
- UDP-N-acetylglucosamine <=> UDP-N-acetyl-D-mannosamine in the cytosol_0. UDP N acetyl D glucosamine 2 epimerase (EC 5.1.3.14), encoded by unknown gene.
- UDP-N-acetylglucosamine + MurAc(oyl-L-Ala-D-gamma-Glu-L-Lys-D-Ala-D-Ala)-diphospho- undecaprenol <=> H+ + Undecaprenyl-diphospho-N-acetylmuramoyl-(N-acetylglucosamine)-L-alanyl-gamma-D-glutamyl-L-lysyl-D-alanyl-D-alanine + UDP in the cytosol_0. UDP N acetylglucosamine N acetylmuramyl pentapeptidepyrophosphoryl undecaprenol N acetylglucosamine transferase (EC 2.4.1.227), encoded by unknown gene.
- UDP-N-acetylglucosamine + H2O <=> N-Acetyl-D-mannosamine + H+ + UDP in the cytosol_0. UDP N acetyl D glucosamine 2 epimerase (EC 5.1.3.14), encoded by unknown gene.
- UDP-N-acetylglucosamine + Undecaprenyl-diphospho-N-acetylmuramoyl-L-alanyl-D-glutamyl-meso-2-6-diaminopimeloyl-D-alanyl-D-alanine => Undecaprenyl-diphospho-N-acetylmuramoyl--N-acetylglucosamine-L-ala-D-glu-meso-2-6-diaminopimeloyl-D-ala-D-ala + H+ + UDP in the cytosol_0. UDP N acetylglucosamine N acetylmuramyl pentapeptidepyrophosphoryl undecaprenol N acetylglucosamine transferase (EC 2.4.1.227), encoded by unknown gene.
- Undecaprenyl-diphospho-N-acetylmuramoyl--N-acetylglucosamine-L-ala-D-glu-meso-2-6-diaminopimeloyl-D-ala-D-ala => Bactoprenyl diphosphate + PeptidoglycansubunitofEscherichiacoli + H+ in the cytosol_0. Peptidoglycan subunit synthesis, encoded by unknown gene.
- Bactoprenyl diphosphate + H2O <=> Undecaprenylphosphate + H+ + Phosphate in the cytosol_0. Undecaprenyl diphosphate phosphohydrolase (EC 3.6.1.27), encoded by unknown gene.
- UDP-N-acetylmuramoyl-L-alanyl-D-glutamyl-L-lysyl-D-alanyl-D-alanine + Undecaprenylphosphate <=> UMP + N-acetylmuramoyl-L-alanyl-D-glutamyl-L-lysyl-D-alanyl-D-alanine-diphosphoundecaprenol in the cytosol_0. UDPMurAcoyl L Ala D gamma Glu L Lys D Ala D Ala undecaprenyl (EC 2.7.8.13), encoded by unknown gene.
- Undecaprenylphosphate + UDPMurAc(oyl-L-Ala-D-gamma-Glu-L-Lys-D-Ala-D-Ala) <=> UMP + MurAc(oyl-L-Ala-D-gamma-Glu-L-Lys-D-Ala-D-Ala)-diphospho- undecaprenol in the cytosol_0. UDPMurAcoyl L Ala D gamma Glu L Lys D Ala D Ala undecaprenyl (EC 2.7.8.13), encoded by unknown gene.
- UMP + ATP <=> ADP + UDP in the cytosol_0. ATP nucleoside phosphate phosphotransferase (EC 2.7.4.14), encoded by unknown gene.
- UMP + H2O => Uridine + Phosphate in the cytosol_0. Uridine 5 monophosphate phosphohydrolase (EC 3.1.3.5), encoded by unknown gene.
- UDP-N-acetylglucosamine + N-acetylmuramoyl-L-alanyl-D-glutamyl-L-lysyl-D-alanyl-D-alanine-diphosphoundecaprenol => Undecaprenyl-diphospho-N-acetylmuramoyl-(N-acetylglucosamine)-L-alanyl-D-glutamyl-L-lysyl-D-alanyl-D-alanine + H+ + UDP in the cytosol_0. UDP N acetylglucosamine N acetylmuramyl pentapeptidepyrophosphoryl undecaprenol N acetylglucosamine transferase (EC 2.4.1.227), encoded by unknown gene.
- UDP-N-acetylglucosamine + Undecaprenylphosphate => UMP + Undecaprenyl diphospho N-acetyl-glucosamine in the cytosol_0. UDP N acetylglucosamine undecaprenylphosphate N acetylglucosamine 1 phosphate transferase, encoded by unknown gene.
- GDP-D-rhamnose + Undecaprenyl diphospho N-acetyl-glucosamine => H+ + C9584_Cytosol + GDP in the cytosol_0. CustomReaction, encoded by unknown gene.
- GDP-D-rhamnose + C9584_Cytosol => C9585_Cytosol + H+ + GDP in the cytosol_0. CustomReaction, encoded by unknown gene.
- C9585_Cytosol + GDP-D-rhamnose => C9586_Cytosol + H+ + GDP in the cytosol_0. CustomReaction, encoded by unknown gene.
- C9586_Cytosol + H2O => Undecaprenyl diphospho N-acetyl-glucosamine + C9587_Cytosol in the cytosol_0. CustomReaction, encoded by unknown gene.
- UDP-N-acetylglucosamine => H2O + C9588_Cytosol in the cytosol_0. CustomReaction, encoded by unknown gene.
- NADH + H+ + C9588_Cytosol => UDP-N-acetyl fucosamine + NAD in the cytosol_0. CustomReaction, encoded by unknown gene.
- UDP-N-acetylglucosamine + (R)-3-Hydroxydecanoyl-[acyl-carrier protein] => ACP + UDP-3-O-(3OH-C10:0)-N-acetylglucosamine in the cytosol_0. acyl acyl carrier protein UDP N acetylglucosamine O acyltransferase, encoded by unknown gene.
- H2O + UDP-3-O-(3OH-C10:0)-N-acetylglucosamine => H+ + UDP-3-O-(3OH-C10:0)-D-glucosamine + Acetate in the cytosol_0. UDP 3 0 acyl N acetylglucosamine deacetylase, encoded by unknown gene.
- 3-Methyl-2-oxobutanoate + Acetyl-CoA + H2O => 2-Isopropylmalate + CoA + H+ in the cytosol_0. 3 Carboxy 3 hydroxy 4 methylpentanoate 3 methyl 2 oxobutanoate lyase (EC 4.1.3.12), encoded by unknown gene.
- 2-Isopropylmalate <=> 2-Isopropylmaleate + H2O in the cytosol_0. 2 Isopropylmalate hydro lyase (EC 4.2.1.33), encoded by unknown gene.
- 3-Isopropylmalate <=> 2-Isopropylmaleate + H2O in the cytosol_0. 3 Isopropylmalate hydro lyase (EC 4.2.1.33), encoded by unknown gene.
- Acetyl-CoA + H2O + Glyoxalate => CoA + L-Malate + H+ in the cytosol_0. L Malate glyoxylate lyase CoA acetylating (EC 2.3.3.9), encoded by unknown gene.
- NAD + L-Malate <=> NADH + Oxaloacetate + H+ in the cytosol_0. S malate NAD oxidoreductase (EC 1.1.1.37), encoded by unknown gene.
- Oxaloacetate + H+ => Pyruvate + CO2 in the cytosol_0. Oxaloacetate carboxy lyase (EC 4.1.1.3), encoded by unknown gene.
- NAD + D-Lactate <=> Pyruvate + NADH + H+ in the cytosol_0. Lactate NAD oxidoreductase (EC 1.1.1.28), encoded by unknown gene.
- 4-Hydroxy-2-oxoglutarate <=> Pyruvate + 2 H+ + Glyoxalate in the cytosol_0. 4 Hydroxy 2 oxoglutarate glyoxylate lyase (EC 4.1.1.3), encoded by unknown gene.
- L-Alanine + 3-Oxopropanoate <=> beta-Alanine + Pyruvate in the cytosol_0. L Alanine 3 oxopropanoate aminotransferase (EC 2.6.1.18), encoded by unknown gene.
- 2-Keto-3-deoxy-6-phosphogluconate <=> Pyruvate + Glyceraldehyde3-phosphate in the cytosol_0. 2 dehydro 3 deoxy D gluconate 6 phosphate (EC 4.1.2.14), encoded by unknown gene.
- Pyruvate + L-Aspartate4-semialdehyde => Dihydrodipicolinate + 2 H2O + H+ in the cytosol_0. L Aspartate 4 semialdehyde hydro lyase adding pyruvate and (EC 4.2.1.52), encoded by unknown gene.
- Dihydrodipicolinate + H+ + NADPH => NADP + tetrahydrodipicolinate in the cytosol_0. 2 3 4 5 Tetrahydrodipicolinate NADP oxidoreductase (EC 1.3.1.26), encoded by unknown gene.
- NAD + Pyruvate + CoA => Acetyl-CoA + NADH + CO2 in the cytosol_0. pyruvate NAD 2 oxidoreductase CoA acetylating (EC 1.8.1.4), encoded by unknown gene.
- Pyruvate + H2O + ATP => Phosphoenolpyruvate + AMP + 2 H+ + Phosphate in the cytosol_0. ATP pyruvate water phosphotransferase (EC 2.7.9.2), encoded by unknown gene.
- Phosphoenolpyruvate + 3-phosphoshikimate <=> 5-O--1-Carboxyvinyl-3-phosphoshikimate + Phosphate in the cytosol_0. Phosphoenolpyruvate 3 phosphoshikimate (EC 2.5.1.19), encoded by unknown gene.
- 5-O--1-Carboxyvinyl-3-phosphoshikimate => Chorismate + Phosphate in the cytosol_0. 5 O 1 Carboxyvinyl 3 phosphoshikimate phosphate lyase (EC 4.2.3.5), encoded by unknown gene.
- Chorismate + L-Glutamine => L-Glutamate + ADC in the cytosol_0. chorismate L glutamine aminotransferase (EC 2.6.1.85), encoded by unknown gene.
- ADC => Pyruvate + ABEE + H+ in the cytosol_0. 4 amino 4 deoxychorismate pyruvate lyase (EC 4.1.3.38), encoded by unknown gene.
- NH3 + Pyruvate + H2S => H2O + L-Cysteine in the cytosol_0. L Cysteine L homocysteine lyase deaminating (EC 4.1.99.1), encoded by unknown gene.
- CTP + L-Cysteine + 4-phosphopantothenate => CMP + (R)-4'-Phosphopantothenoyl-L-cysteine + PPi + H+ in the cytosol_0. phosphopantothenate cysteine ligase (EC 6.3.2.5), encoded by unknown gene.
- (R)-4'-Phosphopantothenoyl-L-cysteine + H+ => Phosphopantetheine + CO2 in the cytosol_0. N R 4 Phosphopantothenoyl L cysteine carboxy lyase (EC 4.1.1.36), encoded by unknown gene.
- Phosphopantetheine + ATP + H+ <=> Dephospho-CoA + PPi in the cytosol_0. ATP pantetheine 4 phosphate adenylyltransferase (EC 2.7.7.3), encoded by unknown gene.
- Dephospho-CoA + ATP => CoA + ADP + H+ in the cytosol_0. ATP dephospho CoA 3 phosphotransferase (EC 2.7.1.24), encoded by unknown gene.
- ATP + L-Cysteine + tRNA(Cys) => AMP + PPi + L-Cysteinyl-tRNA(Cys) in the cytosol_0. L Cysteine tRNACys ligase AMP forming (EC 6.1.1.16), encoded by unknown gene.
- Pyruvate + Glyceraldehyde3-phosphate + H+ => 1-deoxy-D-xylulose5-phosphate + CO2 in the cytosol_0. 1 Deoxy D xylulose 5 phosphate pyruvate lyase carboxylating (EC 2.2.1.7), encoded by unknown gene.
- 1-deoxy-D-xylulose5-phosphate + H+ + NADPH => NADP + 2-C-methyl-D-erythritol4-phosphate in the cytosol_0. 1 Deoxy D xylulose 5 phosphate isomeroreductase (EC 1.1.1.267), encoded by unknown gene.
- H+ + CTP + 2-C-methyl-D-erythritol4-phosphate => PPi + 4--cytidine5-diphospho-2-C-methyl-D-erythritol in the cytosol_0. CTP 2 C Methyl D erythritol 4 phosphate cytidylyltransferase (EC 2.7.7.60), encoded by unknown gene.
- ATP + 4--cytidine5-diphospho-2-C-methyl-D-erythritol => 2-phospho-4--cytidine5-diphospho-2-C-methyl-D-erythritol + ADP + H+ in the cytosol_0. ATP 4 Cytidine 5 diphospho 2 C methyl D erythritol (EC 2.7.1.148), encoded by unknown gene.
- 2-phospho-4--cytidine5-diphospho-2-C-methyl-D-erythritol => CMP + 2-C-methyl-D-erythritol2-4-cyclodiphosphate in the cytosol_0. 2 Phospho 4 cytidine 5 diphospho 2 C methyl D erythritol (EC 4.6.1.12), encoded by unknown gene.
- 2-C-methyl-D-erythritol2-4-cyclodiphosphate + H+ => 1-Hydroxy-2-methyl-2-butenyl 4-diphosphate + H2O in the cytosol_0. 2C methyl D erythritol 2 4 cyclodiphosphate dehydratase, encoded by unknown gene.
- NADH + 1-Hydroxy-2-methyl-2-butenyl 4-diphosphate + H+ <=> NAD + H2O + DMAPP in the cytosol_0. 1 hydroxy 2 methyl 2 E butenyl 4 diphosphate reductase dmpp, encoded by unknown gene.
- Isopentenyldiphosphate + DMAPP => Geranyldiphosphate + PPi in the cytosol_0. Dimethylallyl diphosphate isopentenyl diphosphate (EC 2.5.1.1), encoded by unknown gene.
- Isopentenyldiphosphate + Geranyldiphosphate => Farnesyldiphosphate + PPi in the cytosol_0. Geranyl diphosphate isopentenyl diphosphate geranyltrans transferase (EC 2.5.1.1), encoded by unknown gene.
- Farnesyldiphosphate + Isopentenyldiphosphate + 3 H+ => PPi + trans,trans,cis-Geranylgeranyl diphosphate in the cytosol_0. Farnesyl diphosphate Isopentenyl diphosphate farnesyl transferase (EC 2.5.1.-), encoded by unknown gene.
- 7 Isopentenyldiphosphate + trans,trans,cis-Geranylgeranyl diphosphate => Bactoprenyl diphosphate + 7 PPi in the cytosol_0. di trans poly cis Decaprenyl diphosphate isopentenyl diphosphate (EC 2.5.1.31), encoded by unknown gene.
- Farnesyldiphosphate + 5 Isopentenyldiphosphate => Farnesylfarnesylgeraniol + 5 PPi in the cytosol_0. Octaprenyl pyrophosphate synthase, encoded by unknown gene.
- Farnesylfarnesylgeraniol + 4-Hydroxybenzoate => PPi + 3-Octaprenyl-4-hydroxybenzoate in the cytosol_0. Hydroxybenzoate octaprenyltransferase (EC 2.5.1.-), encoded by unknown gene.
- H+ + 3-Octaprenyl-4-hydroxybenzoate => 2-Octaprenylphenol + CO2 in the cytosol_0. Octaprenyl hydroxybenzoate decarboxylase (EC 4.1.1.-), encoded by unknown gene.
- NADH + 1-Hydroxy-2-methyl-2-butenyl 4-diphosphate + H+ <=> NAD + H2O + Isopentenyldiphosphate in the cytosol_0. 1 hydroxy 2 methyl 2 E butenyl 4 diphosphate reductase ipdp, encoded by unknown gene.
- Isopentenyldiphosphate + all trans Decaprenyl diphosphate => Bactoprenyl diphosphate + PPi in the cytosol_0. di trans poly cis decaprenyl diphosphate isopentenyl diphosphate (EC 2.5.1.31), encoded by unknown gene.
- 2 Pyruvate + H+ => ALCTT + CO2 in the cytosol_0. 2 Acetolactate pyruvate lyase carboxylating (EC 4.1.3.18), encoded by unknown gene.
- ALCTT + H+ <=> C3641_Cytosol in the cytosol_0. CustomReaction, encoded by unknown gene.
- NADP + 2,3-Dihydroxy-isovalerate <=> C3641_Cytosol + NADPH in the cytosol_0. CustomReaction, encoded by unknown gene.
- 6-hydroxymethyl dihydropterin + ABEE => H2O + Dihydropteroate in the cytosol_0. 2 Amino 4 hydroxy 6 hydroxymethyl 7 8 dihydropteridine 4 (EC 2.5.1.15), encoded by unknown gene.
- ABEE + 2-Amino-4-hydroxy-6-hydroxymethyl-7-8-dihydropteridinediphosphate => PPi + Dihydropteroate in the cytosol_0. 2 Amino 4 hydroxy 6 hydroxymethyl 7 8 dihydropteridine (EC 2.5.1.15), encoded by unknown gene.
- Chorismate => Prephenate in the cytosol_0. Chorismate pyruvatemutase (EC 5.4.99.5), encoded by unknown gene.
- Prephenate + L-Aspartate + H+ => Pretyrosine + Oxaloacetate in the cytosol_0. L Aspartate 2 oxoglutarate aminotransferase (EC 2.6.1.78), encoded by unknown gene.
- Propionyl-CoA + H2O + Oxaloacetate => 2-Methylcitrate + CoA + H+ in the cytosol_0. 2 Methylcitrate oxaloacetate lyase (EC 4.1.3.31), encoded by unknown gene.
- 2-Methylcitrate => cis-2-Methylaconitate + H2O in the cytosol_0. 2 Hydroxybutane 1 2 3 tricarboxylate hydro lyase (EC 4.2.1.79), encoded by unknown gene.
- Methylisocitrate <=> cis-2-Methylaconitate + H2O in the cytosol_0. 2S 3R 3 Hydroxybutane 1 2 3 tricarboxylate hydro lyase (EC 4.2.1.99), encoded by unknown gene.
- Pretyrosine => H2O + L-Phenylalanine + CO2 in the cytosol_0. L Arogenate hydro lyase decarboxylating (EC 4.2.1.91), encoded by unknown gene.
- L-Phenylalanine + 4-methylthio 2-oxobutyrate => L-Methionine + 2-oxo-3-p-tolylpropanate in the cytosol_0. 2 keto 4 methylthiobutyrate transamination, encoded by unknown gene.
- tRNA(Phe) + L-Phenylalanine + ATP => AMP + L-Phenylalanyl-tRNA(Phe) + PPi in the cytosol_0. L Phenylalanine tRNAAla ligase AMP forming (EC 6.1.1.20), encoded by unknown gene.
- L-Phenylalanine + Tetrahydrobiopterin + O2 => H2O + Dihydrobiopterin + L-Tyrosine in the cytosol_0. L Phenylalanine tetrahydrobiopterin oxygen oxidoreductase (EC 1.14.16.1), encoded by unknown gene.
- L-Tyrosine => Tyramine + CO2 in the cytosol_0. L Tyrosine carboxy lyase (EC 4.1.1.28), encoded by unknown gene.
- tRNA(Tyr) + ATP + L-Tyrosine => AMP + L-Tyrosyl-tRNA(Tyr) + PPi in the cytosol_0. L Tyrosine tRNATyr ligase AMP forming (EC 6.1.1.1), encoded by unknown gene.
- 4-methylthio 2-oxobutyrate + L-Tyrosine => L-Methionine + 3-(4-hydroxyphenyl)-2-oxopropanoate in the cytosol_0. 2 keto 4 methylthiobutyrate transamination, encoded by unknown gene.
- 4a-Hydroxytetrahydrobiopterin <=> H2O + Dihydrobiopterin in the cytosol_0. 4a hydroxytetrahydrobiopterin hydro lyase (EC 4.2.1.96), encoded by unknown gene.
- 4a-Hydroxytetrahydrobiopterin <=> H2O + Dihydrobiopterin in the cytosol_0. 4a hydroxytetrahydrobiopterin hydro lyase (EC 4.2.1.96), encoded by unknown gene.
- NADH + Dihydrobiopterin + H+ => NAD + Tetrahydrobiopterin in the cytosol_0. NADH 6 7 dihydropteridine oxidoreductase (EC 1.5.1.34), encoded by unknown gene.
- L-Phenylalanine + H+ => CO2 + Phenethylamine in the cytosol_0. L Phenylalanine carboxy lyase (EC 4.1.1.53), encoded by unknown gene.
- Prephenate + H+ => H2O + Phenylpyruvate + CO2 in the cytosol_0. Prephenate hydro lyase decarboxylating (EC 4.2.1.91), encoded by unknown gene.
- Phenylpyruvate + H+ + O2 => 2-Hydroxyphenylacetate + CO2 in the cytosol_0. Phenylpyruvate oxygen oxidoreductase hydroxylating decarboxylating (EC 1.13.11.27), encoded by unknown gene.
- Prephenate + NAD => p-hydroxyphenylpyruvate + NADH + CO2 in the cytosol_0. Prephenate NAD oxidoreductasedecarboxylating (EC 1.3.1.52), encoded by unknown gene.
- p-hydroxyphenylpyruvate + O2 => Homogentisate + CO2 in the cytosol_0. 4 Hydroxyphenylpyruvate oxygen oxidoreductase (EC 1.13.11.27), encoded by unknown gene.
- Homogentisate + O2 => 4-Maleylacetoacetate + H+ in the cytosol_0. Homogentisate oxygen 1 2 oxidoreductase decyclizing (EC 1.13.11.5), encoded by unknown gene.
- 4-Maleylacetoacetate => Fumarylacetoacetate in the cytosol_0. 4 Maleylacetoacetate cis trans isomerase (EC 5.2.1.2), encoded by unknown gene.
- H2O + Fumarylacetoacetate => Fumarate + H+ + Acetoacetate in the cytosol_0. 4 Fumarylacetoacetate fumarylhydrola (EC 3.7.1.2), encoded by unknown gene.
- NAD + (R)-3-Hydroxybutanoate <=> NADH + H+ + Acetoacetate in the cytosol_0. 3 Hydroxybutanoate NAD oxidoreductase (EC 1.1.1.30), encoded by unknown gene.
- CoA + ATP + Acetoacetate => AMP + Acetoacetyl-CoA + PPi in the cytosol_0. Acetoacetate CoA ligase AMP forming (EC 6.2.1.16), encoded by unknown gene.
- 2-Phospho-D-glycerate <=> Phosphoenolpyruvate + H2O in the cytosol_0. 2 Phospho D glycerate hydro lyase (EC 4.2.1.11), encoded by unknown gene.
- Phosphoenolpyruvate + H+ + GDP => Pyruvate + GTP in the cytosol_0. GTP pyruvate O2 phosphotransferase (EC 2.7.1.40), encoded by unknown gene.
- Phosphoenolpyruvate + ADP + H+ => Pyruvate + ATP in the cytosol_0. ATP pyruvate O2 phosphotransferase (EC 2.7.1.40), encoded by unknown gene.
- Phosphoenolpyruvate + dADP + H+ => Pyruvate + dATP in the cytosol_0. dATP pyruvate O2 phosphotransferase (EC 2.7.1.40), encoded by unknown gene.
- dADP + ATP <=> ADP + dATP in the cytosol_0. ATP nucleoside diphosphate phosphatransferase (EC 2.7.4.6), encoded by unknown gene.
- Phosphoenolpyruvate + dGDP + H+ => Pyruvate + dGTP in the cytosol_0. dATP pyruvate O2 phosphotransferase (EC 2.7.1.40), encoded by unknown gene.
- dGDP + ATP <=> dGTP + ADP in the cytosol_0. ATP nucleoside diphosphate phosphatransferase (EC 2.7.4.6), encoded by unknown gene.
- dGTP + H2O + 4 H+ => Triphosphate + Deoxyguanosine in the cytosol_0. dGTP triphosphohydrolase (EC 3.1.5.1), encoded by unknown gene.
- ATP + PPi <=> ADP + Triphosphate in the cytosol_0. ATP polyphosphate phosphotransferase (EC 2.7.4.1), encoded by unknown gene.
- Phosphoenolpyruvate + H2O + CO2 => H+ + Oxaloacetate + Phosphate in the cytosol_0. Orthophosphate oxaloacetate carboxyl lyase phosphorylating (EC 4.1.1.31), encoded by unknown gene.
- Phosphoenolpyruvate + D-Erythrose4-phosphate + H2O => DAHP + Phosphate in the cytosol_0. Phosphoenolpyruvate D erythrose 4 phosphate (EC 2.5.1.54), encoded by unknown gene.
- DAHP => Phosphate + 5-Dehydroquinate in the cytosol_0. 2 Dehydro 3 deoxy D arabino heptonate 7 phosphate phosphate lyase (EC 4.6.1.3), encoded by unknown gene.
- 5-Dehydroquinate <=> H2O + 3-Dehydroshikimate in the cytosol_0. 3 Dehydroquinate hydro lyase (EC 4.2.1.10), encoded by unknown gene.
- 3-Dehydroshikimate <=> Protocatechuate + H2O in the cytosol_0. 3 Dehydroshikimate hydro lyase (EC 4.2.1.-), encoded by unknown gene.
- Protocatechuate + H+ + O2 => 4-Carboxy-2-hydroxymuconate semialdehyde in the cytosol_0. Protocatechuate oxygen 4 5 oxidoreductase decyclizing (EC 1.13.11.8), encoded by unknown gene.
- Protocatechuate + O2 => 3-Carboxy-cis,cis-muconate + 2 H+ in the cytosol_0. Protocatechuate oxygen 3 4 oxidoreductase decyclizing (EC 1.13.11.3), encoded by unknown gene.
- 4-Carboxymuconolactone <=> 3-Carboxy-cis,cis-muconate + H+ in the cytosol_0. 2 Carboxy 2 5 dihydro 5 oxofuran 2 acetate lyase decyclizing (EC 5.5.1.2), encoded by unknown gene.
- Shikimate + NADP <=> H+ + 3-Dehydroshikimate + NADPH in the cytosol_0. Shikimate NADP 5 oxidoreductase (EC 1.1.1.25), encoded by unknown gene.
- Phosphoenolpyruvate + H2O + D-Arabinose5-phosphate => 3-Deoxy-D-manno-octulosonate8-phosphate + Phosphate in the cytosol_0. 2 Dehydro 3 deoxy D octonate 8 phosphate (EC 2.5.1.55), encoded by unknown gene.
- 3-Deoxy-D-manno-octulosonate8-phosphate + H2O => KDO + Phosphate in the cytosol_0. 3 Deoxy D manno octulosonate 8 phosphate 8 phosphohydrolase (EC 3.1.3.45), encoded by unknown gene.
- KDO + CTP => CMP-KDO + PPi in the cytosol_0. CTP 3 deoxy D manno octulosonate cytidylyltransferase (EC 2.7.7.38), encoded by unknown gene.
- D-fructose-6-phosphate + Glyceraldehyde3-phosphate <=> D-Erythrose4-phosphate + D-Xylulose5-phosphate in the cytosol_0. D Fructose 6 phosphate D glyceraldehyde 3 phosphate glycolaldehyde (EC 2.2.1.1), encoded by unknown gene.
- Glyceraldehyde3-phosphate + Sedoheptulose7-phosphate <=> D-Xylulose5-phosphate + ribose-5-phosphate in the cytosol_0. Sedoheptulose 7 phosphate D glyceraldehyde 3 phosphate (EC 2.2.1.1), encoded by unknown gene.
- ribose-5-phosphate <=> D-Ribulose5-phosphate in the cytosol_0. D Ribose 5 phosphate ketol isomerase (EC 5.3.1.6), encoded by unknown gene.
- D-Arabinose5-phosphate <=> D-Ribulose5-phosphate in the cytosol_0. D Arabinose 5 phosphate ketol isomerase (EC 5.3.1.13), encoded by unknown gene.
- D-Ribulose5-phosphate <=> D-Xylulose5-phosphate in the cytosol_0. D Ribulose 5 phosphate 3 epimerase (EC 5.1.3.1), encoded by unknown gene.
- ribose-5-phosphate => Formate + 3-4-dihydroxy-2-butanone4-phosphate + H+ in the cytosol_0. 3 4 Dihydroxy 2 butanone 4 phosphate synthase, encoded by unknown gene.
- 2 Formaldehyde + H2O <=> Methanol + Formate + H+ in the cytosol_0. Formaldehyde formaldehyde oxidoreductase (EC 1.2.99.4), encoded by unknown gene.
- NAD + Formate => NADH + CO2 in the cytosol_0. Formate NAD oxidoreductase (EC 1.2.1.2), encoded by unknown gene.
- Formate + GAR + ATP => N-Formyl-GAR + ADP + H+ + Phosphate in the cytosol_0. glycinamide ribonucleotide transformylase, encoded by unknown gene.
- H2O2 + Methanol => Formaldehyde + 2 H2O in the cytosol_0. Hydorogen peroxide hydrogen peroxide oxidoreductase (EC 1.11.1.6), encoded by unknown gene.
- Formaldehyde + NAD + H2O => Formate + NADH + 2 H+ in the cytosol_0. Formaldehyde NAD oxidoreductase (EC 1.2.1.46), encoded by unknown gene.
- Methanol + Pyrroloquinoline-quinone => Formaldehyde + PQQH2 in the cytosol_0. rxn00847 (EC 1.1.99.8), encoded by unknown gene.
- 4--1-D-Ribitylamino-5-aminouracil + 3-4-dihydroxy-2-butanone4-phosphate => 2 H2O + 6-7-Dimethyl-8--1-D-ribityllumazine + Phosphate in the cytosol_0. 6 7 Dimethyl 8 1 D ribityllumazine 6 7 dimethyl 8 1 D ribityl (EC 2.5.1.9), encoded by unknown gene.
- 2 6-7-Dimethyl-8--1-D-ribityllumazine => Riboflavin + 4--1-D-Ribitylamino-5-aminouracil in the cytosol_0. 6 7 Dimethyl 8 1 D ribityllumazine 6 7 dimethyl 8 1 D ribityl (EC 2.5.1.9), encoded by unknown gene.
- Riboflavin + ATP => FMN + ADP + H+ in the cytosol_0. ATP riboflavin 5 phosphotransferase (EC 2.7.1.26), encoded by unknown gene.
- FMN + ATP + H+ => FAD + PPi in the cytosol_0. ATP FMN adenylyltransferase (EC 2.7.7.2), encoded by unknown gene.
- Glyceraldehyde3-phosphate + Sedoheptulose7-phosphate <=> D-fructose-6-phosphate + D-Erythrose4-phosphate in the cytosol_0. Sedoheptulose 7 phosphate D glyceraldehyde 3 phosphate (EC 2.2.1.2), encoded by unknown gene.
- D-mannose-6-phosphate <=> D-fructose-6-phosphate in the cytosol_0. D Mannose 6 phosphate ketol isomerase (EC 5.3.1.8), encoded by unknown gene.
- D-glucose-6-phosphate <=> D-fructose-6-phosphate in the cytosol_0. D Glucose 6 phosphate ketol isomerase (EC 5.3.1.9), encoded by unknown gene.
- L-Glutamine + D-fructose-6-phosphate => L-Glutamate + D-Glucosamine phosphate in the cytosol_0. L Glutamine D fructose 6 phosphate aminotransferase hexose (EC 2.6.1.16), encoded by unknown gene.
- D-Glucosamine1-phosphate <=> D-Glucosamine phosphate in the cytosol_0. D Glucosamine 1 phosphate 1 6 phosphomutase (EC 5.4.2.2), encoded by unknown gene.
- NAD + D-Erythrose4-phosphate + H2O <=> NADH + 4-Phosphoerythronate + 2 H+ in the cytosol_0. D erythrose 4 phosphate NAD oxidoreductase (EC 1.2.1.72), encoded by unknown gene.
- NAD + 4-Phosphoerythronate <=> 2-Oxo-3-hydroxy-4-phosphobutanoate + NADH + H+ in the cytosol_0. 4 phospho D erythronate NAD 2 oxidoreductase (EC 1.1.1.290), encoded by unknown gene.
- Glycerone-phosphate + D-Erythrose4-phosphate + 4 H+ => Sedoheptulose 1,7-bisphosphate in the cytosol_0. Sedoheptulose 1 7 bisphosphate D glyceraldehyde 3 phosphate lyase (EC 4.1.2.13), encoded by unknown gene.
- NAD + Glyceraldehyde3-phosphate + Phosphate <=> NADH + H+ + 1,3-Bisphospho-D-glycerate in the cytosol_0. D Glyceraldehyde 3 phosphate NAD oxidoreductasephosphorylating (EC 1.2.1.13), encoded by unknown gene.
- 3-Phosphoglycerate + ATP <=> ADP + 1,3-Bisphospho-D-glycerate in the cytosol_0. ATP 3 phospho D glycerate 1 phosphotransferase (EC 2.7.2.3), encoded by unknown gene.
- D-fructose-1,6-bisphosphate <=> Glycerone-phosphate + Glyceraldehyde3-phosphate in the cytosol_0. D Fructose 1 6 bisphosphate D glyceraldehyde 3 phosphate lyase (EC 4.1.2.13), encoded by unknown gene.
- Glyceraldehyde3-phosphate <=> Glycerone-phosphate in the cytosol_0. D Glyceraldehyde 3 phosphate ketol isomerase (EC 5.3.1.1), encoded by unknown gene.
- NADP + Glycerol-3-phosphate <=> Glycerone-phosphate + H+ + NADPH in the cytosol_0. sn Glycerol 3 phosphate NADP 2 oxidoreductase (EC 1.1.1.261), encoded by unknown gene.
- D-fructose-1-phosphate <=> Glycerone-phosphate + D-Glyceraldehyde in the cytosol_0. D Fructose 1 phosphate D glyceraldehyde 3 phosphate lyase (EC 4.1.2.13), encoded by unknown gene.
- Iminoaspartate + Glycerone-phosphate => Quinolinate + 2 H2O + H+ + Phosphate in the cytosol_0. quinolinate synthase, encoded by unknown gene.
- Quinolinate + PRPP + 2 H+ => Nicotinate ribonucleotide + PPi + CO2 in the cytosol_0. Nicotinate nucleotide pyrophosphate phosphoribosyltransferase (EC 2.4.2.19), encoded by unknown gene.
- Nicotinate ribonucleotide + H2O <=> Nicotinate D-ribonucleoside + Phosphate in the cytosol_0. Nicotinate D ribonucleotide phosphohydrolase (EC 3.1.3.5), encoded by unknown gene.
- Nicotinate ribonucleotide + ATP + H+ <=> Deamido-NAD + PPi in the cytosol_0. ATP nicotinamide nucleotide adenylyltransferase (EC 2.7.7.1), encoded by unknown gene.
- NH3 + Deamido-NAD + ATP => NAD + AMP + H+ + PPi in the cytosol_0. Deamino NAD ammonia ligase AMP forming (EC 6.3.1.5), encoded by unknown gene.
- Nicotinate ribonucleotide + Dimethylbenzimidazole => Niacin + H+ + alpha-Ribazole 5'-phosphate in the cytosol_0. Nicotinate nucleotide dimethylbenzimidazole (EC 2.4.2.21), encoded by unknown gene.
- NAD + Glycerol <=> NADH + D-Glyceraldehyde + H+ in the cytosol_0. Glycerol NAD oxidoreductase (EC 1.1.1.1), encoded by unknown gene.
- NAD + D-Glyceraldehyde + H2O => NADH + Glycerate + 2 H+ in the cytosol_0. D Glyceraldehyde NAD oxidoreductase (EC 1.2.1.3), encoded by unknown gene.
- NAD + Glycerate <=> NADH + H+ + Hydroxypyruvate in the cytosol_0. D Glycerate NADP 2 oxidoreductase (EC 1.1.1.29), encoded by unknown gene.
- Hydroxypyruvate => Tartronate semialdehyde in the cytosol_0. Hydroxypyruvate ketol isomerase (EC 5.3.1.22), encoded by unknown gene.
- Glycerate + ATP => 3-Phosphoglycerate + ADP + H+ in the cytosol_0. ATP R glycerate 3 phosphotransferase (EC 2.7.1.31), encoded by unknown gene.
- 2-Phospho-D-glycerate <=> 3-Phosphoglycerate in the cytosol_0. 2 Phospho D glycerate 2 3 phosphomutase (EC 5.4.2.4), encoded by unknown gene.
- NAD + 3-Phosphoglycerate <=> 3-Phosphonooxypyruvate + NADH + H+ in the cytosol_0. 3 Phospho D glycerate NAD 2 oxidoreductase (EC 1.1.1.95), encoded by unknown gene.
- Indoleglycerol phosphate <=> indol + Glyceraldehyde3-phosphate in the cytosol_0. 1S 2R 1 C indol 3 ylglycerol 3 phosphate (EC 4.2.1.20), encoded by unknown gene.
- Glyceraldehyde3-phosphate + H2O + NADP => 3-Phosphoglycerate + 2 H+ + NADPH in the cytosol_0. D glyceraldehyde 3 phosphate NADP oxidoreductase (EC 1.2.1.9), encoded by unknown gene.
- beta-Alanine + Pantoate + ATP => AMP + PAN + H+ + PPi in the cytosol_0. Pantoate beta alanine ligase AMP forming (EC 6.3.2.1), encoded by unknown gene.
- PAN + ATP => ADP + H+ + 4-phosphopantothenate in the cytosol_0. ATP pantothenate 4 phosphotransferase (EC 2.7.1.33), encoded by unknown gene.
- NAD + Glycolate <=> NADH + H+ + Glyoxalate in the cytosol_0. Glycolate NAD oxidoreductase (EC 1.1.1.29), encoded by unknown gene.
- H+ + 2 Glyoxalate => Tartronate semialdehyde + CO2 in the cytosol_0. Glyoxylate carboxy lyase dimerizing (EC 4.1.1.47), encoded by unknown gene.
- NAD + L-Malate => Pyruvate + NADH + CO2 in the cytosol_0. S Malate NADP oxidoreductaseoxaloacetate decarboxylating (EC 4.1.1.3), encoded by unknown gene.
- FAD + L-Malate => FADH2 + Oxaloacetate in the cytosol_0. S Malate acceptor oxidoreductase (EC 1.1.99.16), encoded by unknown gene.
- 5-phosphoribosyl-5-carboxyaminoimidazole <=> 5'-Phosphoribosyl-4-carboxy-5-aminoimidazole in the cytosol_0. 5 carboxyamino 1 5 phospho D ribosylimidazole carboxymutase (EC 5.4.99.18), encoded by unknown gene.
- L-Allothreonine <=> Acetaldehyde + Glycine in the cytosol_0. L Allothreonine acetaldehyde lyase (EC 4.1.2.5), encoded by unknown gene.
- tRNA(Gly) + Glycine + ATP => AMP + Glycyl-tRNA(Gly) + PPi in the cytosol_0. Glycine tRNAGly ligase AMP forming (EC 6.1.1.14), encoded by unknown gene.
- NAD + Ethanol <=> Acetaldehyde + NADH + H+ in the cytosol_0. Ethanol NAD oxidoreductase (EC 1.1.1.1), encoded by unknown gene.
- Acetaldehyde + NAD + H2O => NADH + 2 H+ + Acetate in the cytosol_0. Acetaldehyde NAD oxidoreductase (EC 1.2.1.3), encoded by unknown gene.
- 1-Aminopropan-2-ol + Adenosylcobyric acid <=> Adenosyl cobinamide + H2O + H+ in the cytosol_0. adenosylcobinamide amidohydrolase (EC 3.5.1.90), encoded by unknown gene.
- Cobinamide + H2O + ATP + 2 H+ <=> Adenosyl cobinamide + PPi + Phosphate in the cytosol_0. Cobinamide adenyltransferase, encoded by unknown gene.
- (R)-1-Aminopropan-2-yl phosphate + ATP + Adenosylcobyric acid => Adenosyl cobinamide phosphate + ADP + 5 H+ + Phosphate in the cytosol_0. adenosylcobyric acid R 1 aminopropan 2 yl phosphate ligase (EC 6.3.1.10), encoded by unknown gene.
- L-Glutamine + phosphoribulosylformimino-AICAR-phosphate => L-Glutamate + AICAR + D-erythro-imidazol-glycerol-phosphate + H+ in the cytosol_0. Imidazole glycerol 3 phosphate synthase, encoded by unknown gene.
- D-erythro-imidazol-glycerol-phosphate => imidazole acetol-phosphate + H2O in the cytosol_0. D erythro 1 Imidazol 4 ylglycerol 3 phosphate hydro lyase (EC 4.2.1.19), encoded by unknown gene.
- L-Glutamine + 2-Oxoglutarate + H+ + NADPH => 2 L-Glutamate + NADP in the cytosol_0. L Glutamate NADP oxidoreductase transaminating (EC 1.4.1.13), encoded by unknown gene.
- L-Glutamine + tRNA(Gln) + ATP => AMP + PPi + Gln-tRNA(Gln) in the cytosol_0. L Glutamine tRNAGln ligase AMP forming (EC 6.1.1.18), encoded by unknown gene.
- L-Glutamine + 4-methylthio 2-oxobutyrate => 4-carbamoyl-2-oxobutanate + L-Methionine in the cytosol_0. 2 keto 4 methylthiobutyrate transamination, encoded by unknown gene.